AGORA2 Staphylococcus aureus M0326: Glycerophospholipid metabolism
Organism: Staphylococcus aureus M0326
160 reactions and 22 genes.

1. 14-methyl-hexa-decanoyl-ACP[acyl-carrier-protein] transferase, EC 2.3.1.180
   14-methyl-hexa-decanoyl-ACP + CoA ⇌ acyl carrier protein + fa12coa,Anteiso-C17:0 CoA Anteisoheptadecanoyl-CoA  (cytosol)
   Genes: SYE_RS07720

2. 2-methylbutanoyl-CoA[acyl-carrier-protein] transferase, EC 2.3.1.180
   2-methylbutanoyl-CoA(4-) + acyl carrier protein ⇌ 2-methylbutanoyl-ACP,2-methylbutyryl-ACP + CoA  (cytosol)
   Genes: SYE_RS07720

3. 12-methyl-tetra-decanoyl-ACP[acyl-carrier-protein] transferase, EC 2.3.1.180
   12-methyl-tetra-decanoyl-ACP + CoA ⇌ acyl carrier protein + fa4coa,Anteiso-C15:0 CoA Anteisopentadecanoyl-CoA  (cytosol)
   Genes: SYE_RS07720

4. 2-methylpropionyl-CoA[acyl-carrier-protein] transferase, EC 2.3.1.180
   acyl carrier protein + isobutyryl-CoA(4-) ⇌ 2-methylpropionyl-ACP,isobutyryl-ACP + CoA  (cytosol)
   Genes: SYE_RS07720

5. 14-methyl-pentadecanoyl-ACP[acyl-carrier-protein] transferase, EC 2.3.1.180
   14-methyl-pentadecanoyl-ACP + CoA ⇌ acyl carrier protein + fa6coa,Iso-C16:0 CoA Isohexadecanoyl-CoA  (cytosol)
   Genes: SYE_RS07720

6. 15-methyl-hexa-decanoyl-ACP[acyl-carrier-protein] transferase, EC 2.3.1.180
   15-methyl-hexa-decanoyl-ACP + CoA ⇌ acyl carrier protein + fa11coa, Iso-C17:0 CoA Isoheptadecanoyl-CoA  (cytosol)
   Genes: SYE_RS07720

7. 13-methyl-tetra-decanoyl-ACP[acyl-carrier-protein] transferase, EC 2.3.1.180
   13-methyl-tetra-decanoyl-ACP + CoA ⇌ acyl carrier protein + fa3coa,Iso-C15:0 CoA Isopentadecanoyl-CoA  (cytosol)
   Genes: SYE_RS07720

8. 12-methyl-tridecanoyl-ACP[acyl-carrier-protein] transferase, EC 2.3.1.180
   12-methyl-tridecanoyl-ACP + CoA ⇌ acyl carrier protein + fa1coa,Iso-C14:0 CoA Isotetradecanoyl-CoA  (cytosol)
   Genes: SYE_RS07720

9. 3-methylbutanoyl-CoA[acyl-carrier-protein] transferase, EC 2.3.1.180
   acyl carrier protein + Isovaleryl-CoA ⇌ 3-methylbutanoyl-ACP,isovaleryl-ACP + CoA  (cytosol)
   Genes: SYE_RS07720

10. hexadecanoyl-ACP[acyl-carrier-protein] transferase, EC 2.3.1.180
   CoA + Palmitoyl-ACP (n-C16:0ACP) ⇌ acyl carrier protein + Palmitoyl-CoA (n-C16:0CoA)  (cytosol)
   Genes: SYE_RS07720

11. stearyl-ACP[acyl-carrier-protein] transferase, EC 2.3.1.180
   CoA + Octadecanoyl-ACP (n-C18:0ACP) ⇌ acyl carrier protein + Stearoyl-CoA (n-C18:0CoA)  (cytosol)
   Genes: SYE_RS07720

12. tetradecanoyl-ACP[acyl-carrier-protein] transferase, EC 2.3.1.180
   CoA + Myristoyl-ACP (n-C14:0ACP) ⇌ acyl carrier protein + Tetradecanoyl-CoA (n-C14:0CoA)  (cytosol)
   Genes: SYE_RS07720

13. myristoyl-1-acylglycerol-3-phosphate O-acyltransferase, EC 2.3.1.51
   1-tetradecanoyl-sn-glycerol 3-phosphate + Tetradecanoyl-CoA (n-C14:0CoA) → CoA + 1,2-ditetradecanoyl-sn-glycerol 3-phosphate  (cytosol)
   Genes: SYE_RS10360

14. CDP-diacylglycerol synthetase (n-C14:0), EC 2.7.7.41
   CTP + H+ + 1,2-ditetradecanoyl-sn-glycerol 3-phosphate → CDP-1,2-ditetradecanoylglycerol + Diphosphate  (cytosol)
   Genes: SYE_RS07880

15. Phosphatidylglycerol synthase (n-C14:0), EC 2.7.8.5
   CDP-1,2-ditetradecanoylglycerol + Glycerol 3-phosphate → CMP + H+ + Phosphatidylglycerophosphate (ditetradecanoyl, n-C14:0)  (cytosol)
   Genes: SYE_RS07990

16. stearoyl-1-acylglycerol-3-phosphate O-acyltransferase, EC 2.3.1.51
   1-octadecanoyl-sn-glycerol 3-phosphate + Stearoyl-CoA (n-C18:0CoA) → CoA + 1,2-dioctadecanoyl-sn-glycerol 3-phosphate  (cytosol)
   Genes: SYE_RS10360

17. CDP-diacylglycerol synthetase (n-C18:0), EC 2.7.7.41
   CTP + H+ + 1,2-dioctadecanoyl-sn-glycerol 3-phosphate → CDP-1,2-dioctadecanoylglycerol + Diphosphate  (cytosol)
   Genes: SYE_RS07880

18. Phosphatidylglycerol synthase (n-C18:0), EC 2.7.8.5
   CDP-1,2-dioctadecanoylglycerol + Glycerol 3-phosphate → CMP + H+ + Phosphatidylglycerophosphate (dioctadecanoyl, n-C18:0)  (cytosol)
   Genes: SYE_RS07990

19. phosphatidylglycerol phosphate phosphatase (n-C18:0), EC 3.1.3.27
   H2O + Phosphatidylglycerophosphate (dioctadecanoyl, n-C18:0) → Phosphatidylglycerol (dioctadecanoyl, n-C18:0) + phosphate  (cytosol)

20. stearoyl-cardiolipin synthase, EC 2.7.8.-
   2 Phosphatidylglycerol (dioctadecanoyl, n-C18:0) ⇌ cardiolipin (tetraoctadecanoyl, n-C18:0) + Glycerol  (cytosol)
   Genes: SYE_RS08170 or SYE_RS12445

21. myristoyl-cardiolipin synthase, EC 2.7.8.-
   2 Phosphatidylglycerol (ditetradecanoyl, n-C14:0) ⇌ cardiolipin (tetratetradecanoyl, n-C14:0) + Glycerol  (cytosol)
   Genes: SYE_RS12445 or SYE_RS08170

22. palmitoyl-cardiolipin synthase, EC 2.7.8.-
   2 Phosphatidylglycerol (dihexadecanoyl, n-C16:0) ⇌ cardiolipin (tetrahexadecanoyl, n-C16:0) + Glycerol  (cytosol)
   Genes: SYE_RS08170 or SYE_RS12445

23. anteisopentadecanoyl-cardiolipin synthase, EC 2.7.8.-
   2 Phosphatidylglycerol (12-methyl-tetradecanoyl, anteiso-C15) ⇌ cardiolipin (12-methyl-tetradecanoyl, anteiso-C15) + Glycerol  (cytosol)
   Genes: SYE_RS08170 or SYE_RS12445

24. anteisoheptadecanoyl-cardiolipin synthase, EC 2.7.8.-
   2 Phosphatidylglycerol (14-methyl-hexadecanoyl, anteiso-C17) ⇌ cardiolipin (14-methyl-hexadecanoyl, anteiso-C17) + Glycerol  (cytosol)
   Genes: SYE_RS12445 or SYE_RS08170

25. isotetradecanoyl-cardiolipin synthase, EC 2.7.8.-
   2 Phosphatidylglycerol (12-methyltridecanoyl, iso-C14) ⇌ cardiolipin (12-methyl-tridecanoyl, iso-C14) + Glycerol  (cytosol)
   Genes: SYE_RS08170 or SYE_RS12445

26. isopentadecanoyl-cardiolipin synthase, EC 2.7.8.-
   2 Phosphatidylglycerol (13-methyltetradecanoyl, iso-C15) ⇌ cardiolipin (13-methyl-tetradecanoyl, iso-C15) + Glycerol  (cytosol)
   Genes: SYE_RS12445 or SYE_RS08170

27. isohexadecanoyl-cardiolipin synthase, EC 2.7.8.-
   2 Phosphatidylglycerol (14-methylpentadecanoyl, iso-C16) ⇌ cardiolipin (14-methyl-pentadecanoyl, iso-C16) + Glycerol  (cytosol)
   Genes: SYE_RS08170 or SYE_RS12445

28. isoheptadecanoyl-cardiolipin synthase, EC 2.7.8.-
   2 Phosphatidylglycerol (15-methyl-hexadecanoyl, iso-C17) ⇌ cardiolipin (15-methyl-hexadecanoyl, iso-C17) + Glycerol  (cytosol)
   Genes: SYE_RS12445 or SYE_RS08170

29. Glycerol Kinase, EC 2.7.1.30
   ATP + Glycerol → ADP + Glycerol 3-phosphate + H+  (cytosol)
   Genes: SYE_RS08070

30. glycerol-3-phosphate acyltransferase (C12:0), EC 2.3.1.15
   Dodecanoyl-ACP (n-C12:0ACP) + Glycerol 3-phosphate → 1-acyl-sn-glycerol 3-phosphate(2-) + acyl carrier protein  (cytosol)
   Genes: SYE_RS07715 and SYE_RS08340

31. 1-tetradecanoyl-sn-glycerol 3-phosphate O-acyltransferase (n-C12:0), EC 2.3.1.51
   1-acyl-sn-glycerol 3-phosphate(2-) + Dodecanoyl-ACP (n-C12:0ACP) → acyl carrier protein + 1,2-didodecanoyl-sn-glycerol 3-phosphate  (cytosol)
   Genes: SYE_RS10360

32. CDP-diacylglycerol synthetase (n-C12:0), EC 2.7.7.41
   CTP + H+ + 1,2-didodecanoyl-sn-glycerol 3-phosphate → CDP-1,2-didodecanoylglycerol + Diphosphate  (cytosol)
   Genes: SYE_RS07880

33. Phosphatidylglycerol synthase (n-C12:0), EC 2.7.8.5
   CDP-1,2-didodecanoylglycerol + Glycerol 3-phosphate → CMP + H+ + Phosphatidylglycerophosphate (didodecanoyl, n-C12:0)  (cytosol)
   Genes: SYE_RS07990

34. Lysophospholipase L1 (2-acylglycerophosphotidate, n-C12:0), EC 3.1.1.5
   1-acyl-sn-glycerol 3-phosphate(2-) + H2O → laurate + Glycerol 3-phosphate + H+  (cytosol)
   Genes: SYE_RS10540 or SYE_RS08080

35. glycerol-3-phosphate acyltransferase (C14:0), EC 2.3.1.15
   Glycerol 3-phosphate + Myristoyl-ACP (n-C14:0ACP) → 1-tetradecanoyl-sn-glycerol 3-phosphate + acyl carrier protein  (cytosol)
   Genes: SYE_RS08340 and SYE_RS07715

36. 1-tetradecanoyl-sn-glycerol 3-phosphate O-acyltransferase (n-C14:0), EC 2.3.1.51
   1-tetradecanoyl-sn-glycerol 3-phosphate + Myristoyl-ACP (n-C14:0ACP) → acyl carrier protein + 1,2-ditetradecanoyl-sn-glycerol 3-phosphate  (cytosol)
   Genes: SYE_RS10360

37. Lysophospholipase L1 (2-acylglycerophosphotidate, n-C14:0), EC 3.1.1.5
   1-tetradecanoyl-sn-glycerol 3-phosphate + H2O → Glycerol 3-phosphate + H+ + tetradecanoate (n-C14:0)  (cytosol)
   Genes: SYE_RS10540 or SYE_RS08080

38. glycerol-3-phosphate acyltransferase (C14:1), EC 2.3.1.15
   Glycerol 3-phosphate + cis-tetradec-7-enoyl-[acyl-carrier protein] (n-C14:1) → 1-tetradec-7-enoyl-sn-glycerol 3-phosphate + acyl carrier protein  (cytosol)
   Genes: SYE_RS07715 and SYE_RS08340

39. 1-tetradec-7-enoyl-sn-glycerol 3-phosphate O-acyltransferase (n-C14:1), EC 2.3.1.51
   1-tetradec-7-enoyl-sn-glycerol 3-phosphate + cis-tetradec-7-enoyl-[acyl-carrier protein] (n-C14:1) → acyl carrier protein + 1,2-ditetradec-7-enoyl-sn-glycerol 3-phosphate  (cytosol)
   Genes: SYE_RS10360

40. CDP-diacylglycerol synthetase (n-C14:1), EC 2.7.7.41
   CTP + H+ + 1,2-ditetradec-7-enoyl-sn-glycerol 3-phosphate → CDP-1,2-ditetradec-7-enoylglycerol + Diphosphate  (cytosol)
   Genes: SYE_RS07880

41. Phosphatidylglycerol synthase (n-C14:1), EC 2.7.8.5
   CDP-1,2-ditetradec-7-enoylglycerol + Glycerol 3-phosphate → CMP + H+ + Phosphatidylglycerophosphate (ditetradec-7-enoyl, n-C14:1)  (cytosol)
   Genes: SYE_RS07990

42. Lysophospholipase L1 (2-acylglycerophosphotidate, n-C14:1), EC 3.1.1.5
   1-tetradec-7-enoyl-sn-glycerol 3-phosphate + H2O → Glycerol 3-phosphate + H+ + tetradecenoate (n-C14:1)  (cytosol)
   Genes: SYE_RS10540 or SYE_RS08080

43. glycerol-3-phosphate acyltransferase (C16:0), EC 2.3.1.15
   Glycerol 3-phosphate + Palmitoyl-ACP (n-C16:0ACP) → 1-hexadecanoyl-sn-glycerol 3-phosphate + acyl carrier protein  (cytosol)
   Genes: SYE_RS07715 and SYE_RS08340

44. palmitoyl-1-acylglycerol-3-phosphate O-acyltransferase, EC 2.3.1.51
   1-hexadecanoyl-sn-glycerol 3-phosphate + Palmitoyl-CoA (n-C16:0CoA) → CoA + 1,2-dihexadecanoyl-sn-glycerol 3-phosphate  (cytosol)
   Genes: SYE_RS10360

45. CDP-diacylglycerol synthetase (n-C16:0), EC 2.7.7.41
   CTP + H+ + 1,2-dihexadecanoyl-sn-glycerol 3-phosphate → CDP-1,2-dihexadecanoylglycerol + Diphosphate  (cytosol)
   Genes: SYE_RS07880

46. Phosphatidylglycerol synthase (n-C16:0), EC 2.7.8.5
   CDP-1,2-dihexadecanoylglycerol + Glycerol 3-phosphate → CMP + H+ + Phosphatidylglycerophosphate (dihexadecanoyl, n-C16:0)  (cytosol)
   Genes: SYE_RS07990

47. 1-hexadecanoyl-sn-glycerol 3-phosphate O-acyltransferase (n-C16:0), EC 2.3.1.51
   1-hexadecanoyl-sn-glycerol 3-phosphate + Palmitoyl-ACP (n-C16:0ACP) → acyl carrier protein + 1,2-dihexadecanoyl-sn-glycerol 3-phosphate  (cytosol)
   Genes: SYE_RS10360

48. Lysophospholipase L1 (2-acylglycerophosphotidate, n-C16:0), EC 3.1.1.5
   1-hexadecanoyl-sn-glycerol 3-phosphate + H2O → Glycerol 3-phosphate + H+ + Hexadecanoate (n-C16:0)  (cytosol)
   Genes: SYE_RS08080 or SYE_RS10540

49. glycerol-3-phosphate acyltransferase (C16:1), EC 2.3.1.15
   Glycerol 3-phosphate + cis-hexadec-9-enoyl-[acyl-carrier protein] (n-C16:1) → 1-hexadec-9-enoyl-sn-glycerol 3-phosphate + acyl carrier protein  (cytosol)
   Genes: SYE_RS07715 and SYE_RS08340

50. 1-hexadec-7-enoyl-sn-glycerol 3-phosphate O-acyltransferase (n-C16:1), EC 2.3.1.51
   1-hexadec-9-enoyl-sn-glycerol 3-phosphate + cis-hexadec-9-enoyl-[acyl-carrier protein] (n-C16:1) → acyl carrier protein + 1,2-dihexadec-9-enoyl-sn-glycerol 3-phosphate  (cytosol)
   Genes: SYE_RS10360

51. CDP-diacylglycerol synthetase (n-C16:1), EC 2.7.7.41
   CTP + H+ + 1,2-dihexadec-9-enoyl-sn-glycerol 3-phosphate → CDP-1,2-dihexadec-9-enoylglycerol + Diphosphate  (cytosol)
   Genes: SYE_RS07880

52. Phosphatidylglycerol synthase (n-C16:1), EC 2.7.8.5
   CDP-1,2-dihexadec-9-enoylglycerol + Glycerol 3-phosphate → CMP + H+ + Phosphatidylglycerophosphate (dihexadec-9-enoyl, n-C16:1)  (cytosol)
   Genes: SYE_RS07990

53. Lysophospholipase L1 (2-acylglycerophosphotidate, n-C16:1), EC 3.1.1.5
   1-hexadec-9-enoyl-sn-glycerol 3-phosphate + H2O → Glycerol 3-phosphate + H+ + Hexadecenoate (n-C16:1)  (cytosol)
   Genes: SYE_RS08080 or SYE_RS10540

54. glycerol-3-phosphate acyltransferase (C18:0), EC 2.3.1.15
   Glycerol 3-phosphate + Octadecanoyl-ACP (n-C18:0ACP) → 1-octadecanoyl-sn-glycerol 3-phosphate + acyl carrier protein  (cytosol)
   Genes: SYE_RS07715 and SYE_RS08340

55. 1-octadecanoyl-sn-glycerol 3-phosphate O-acyltransferase (n-C18:0), EC 2.3.1.51
   1-octadecanoyl-sn-glycerol 3-phosphate + Octadecanoyl-ACP (n-C18:0ACP) → acyl carrier protein + 1,2-dioctadecanoyl-sn-glycerol 3-phosphate  (cytosol)
   Genes: SYE_RS10360

56. Phosphatidate phosphatase (n-C18:0), EC 3.1.3.4
   H2O + 1,2-dioctadecanoyl-sn-glycerol 3-phosphate → 1,2-Diacyl-sn-glycerol (dioctadecanoyl, n-C18:0) + phosphate  (cytosol)

57. diacylglycerol kinase (n-C18:0), EC 2.7.1.107
   1,2-Diacyl-sn-glycerol (dioctadecanoyl, n-C18:0) + ATP → ADP + H+ + 1,2-dioctadecanoyl-sn-glycerol 3-phosphate  (cytosol)
   Genes: SYE_RS09635

58. Lysophospholipase L1 (2-acylglycerophosphotidate, n-C18:0), EC 3.1.1.5
   1-octadecanoyl-sn-glycerol 3-phosphate + H2O → Glycerol 3-phosphate + H+ + octadecanoate (n-C18:0)  (cytosol)
   Genes: SYE_RS08080 or SYE_RS10540

59. glycerol-3-phosphate acyltransferase (C18:1), EC 2.3.1.15
   Glycerol 3-phosphate + cis-octadec-11-enoyl-[acyl-carrier protein] (n-C18:1) → 1-octadec-11-enoyl-sn-glycerol 3-phosphate + acyl carrier protein  (cytosol)
   Genes: SYE_RS08340 and SYE_RS07715

60. 1-octadec-7-enoyl-sn-glycerol 3-phosphate O-acyltransferase (n-C18:1), EC 2.3.1.51
   1-octadec-11-enoyl-sn-glycerol 3-phosphate + cis-octadec-11-enoyl-[acyl-carrier protein] (n-C18:1) → acyl carrier protein + 1,2-dioctadec-11-enoyl-sn-glycerol 3-phosphate  (cytosol)
   Genes: SYE_RS10360

61. CDP-diacylglycerol synthetase (n-C18:1), EC 2.7.7.41
   CTP + H+ + 1,2-dioctadec-11-enoyl-sn-glycerol 3-phosphate → CDP-1,2-dioctadec-11-enoylglycerol + Diphosphate  (cytosol)
   Genes: SYE_RS07880

62. Phosphatidylglycerol synthase (n-C18:1), EC 2.7.8.5
   CDP-1,2-dioctadec-11-enoylglycerol + Glycerol 3-phosphate → CMP + H+ + Phosphatidylglycerophosphate (dioctadec-11-enoyl, n-C18:1)  (cytosol)
   Genes: SYE_RS07990

63. Lysophospholipase L1 (2-acylglycerophosphotidate, n-C18:1), EC 3.1.1.5
   1-octadec-11-enoyl-sn-glycerol 3-phosphate + H2O → Glycerol 3-phosphate + H+ + octadecenoate (n-C18:1)  (cytosol)
   Genes: SYE_RS08080 or SYE_RS10540

64. anteisopentadecanoyl-glycerol-3-phosphate O-acyltransferase, EC 2.3.1.15
   fa4coa,Anteiso-C15:0 CoA Anteisopentadecanoyl-CoA + Glycerol 3-phosphate + H+ → 1-anteisopentadecanoyl-sn-glycerol 3-phosphate (12-methyl-tetradecanoyl, anteiso-C15) + CoA  (cytosol)
   Genes: SYE_RS08340 and SYE_RS07715

65. anteisopentadecanoyl-1-acylglycerol-3-phosphate O-acyltransferase, EC 2.3.1.51
   1-anteisopentadecanoyl-sn-glycerol 3-phosphate (12-methyl-tetradecanoyl, anteiso-C15) + fa4coa,Anteiso-C15:0 CoA Anteisopentadecanoyl-CoA → CoA + H+ + 1,2-dianteisopentadecanoyl-sn-glycerol 3-phosphate (12-methyl-tetradecanoyl, anteiso-C15)  (cytosol)
   Genes: SYE_RS10360

66. anteisopentadecanoyl-phosphatidate cytidylyltransferase, EC 2.7.7.41
   CTP + H+ + 1,2-dianteisopentadecanoyl-sn-glycerol 3-phosphate (12-methyl-tetradecanoyl, anteiso-C15) → CDP-1,2-dianteisopentadecanoylglycerol (12-methyl-tetradecanoyl, anteiso-C15) + Diphosphate  (cytosol)
   Genes: SYE_RS07880

67. anteisopentadecanoyl-CDPdiacylglycerolsn-glycerol-3-phosphate 3-phosphatidyltransferase, EC 2.7.8.5
   CDP-1,2-dianteisopentadecanoylglycerol (12-methyl-tetradecanoyl, anteiso-C15) + Glycerol 3-phosphate → CMP + H+ + Phosphatidylglycerophosphate (12-methyl-tetradecanoyl, anteiso-C15)  (cytosol)
   Genes: SYE_RS07990

68. anteisoheptadecanoyl-glycerol-3-phosphate O-acyltransferase, EC 2.3.1.15
   fa12coa,Anteiso-C17:0 CoA Anteisoheptadecanoyl-CoA + Glycerol 3-phosphate → 1-anteisoheptadecanoyl-sn-glycerol 3-phosphate (14-methyl-hexadecanoyl, anteiso-C17) + CoA  (cytosol)
   Genes: SYE_RS08340 and SYE_RS07715

69. anteisoheptadecanoyl-1-acylglycerol-3-phosphate O-acyltransferase, EC 2.3.1.51
   1-anteisoheptadecanoyl-sn-glycerol 3-phosphate (14-methyl-hexadecanoyl, anteiso-C17) + fa12coa,Anteiso-C17:0 CoA Anteisoheptadecanoyl-CoA → CoA + 1,2-dianteisoheptadecanoyl-sn-glycerol 3-phosphate (14-methyl-hexadecanoyl, anteiso-C17)  (cytosol)
   Genes: SYE_RS10360

70. anteisoheptadecanoyl-phosphatidate cytidylyltransferase, EC 2.7.7.41
   CTP + H+ + 1,2-dianteisoheptadecanoyl-sn-glycerol 3-phosphate (14-methyl-hexadecanoyl, anteiso-C17) → CDP-1,2-dianteisoheptadecanoylglycerol (14-methyl-hexadecanoyl, anteiso-C17) + Diphosphate  (cytosol)
   Genes: SYE_RS07880

71. anteisoheptadecanoyl-CDPdiacylglycerolsn-glycerol-3-phosphate 3-phosphatidyltransferase, EC 2.7.8.5
   CDP-1,2-dianteisoheptadecanoylglycerol (14-methyl-hexadecanoyl, anteiso-C17) + Glycerol 3-phosphate → CMP + H+ + Phosphatidylglycerophosphate (14-methyl-hexadecanoyl, anteiso-C17)  (cytosol)
   Genes: SYE_RS07990

72. anteisoheptadecanoyl-Phosphatidylglycerophosphate phosphohydrolase, EC 3.1.3.27
   H2O + Phosphatidylglycerophosphate (14-methyl-hexadecanoyl, anteiso-C17) → Phosphatidylglycerol (14-methyl-hexadecanoyl, anteiso-C17) + phosphate  (cytosol)

73. anteisoheptadecanoyl-CDPdiacylglycerol-serine O-phosphatidyltransferase, EC 2.7.8.8
   CDP-1,2-dianteisoheptadecanoylglycerol (14-methyl-hexadecanoyl, anteiso-C17) + L-serine → CMP + H+ + Phosphatidylserine (14-methyl-hexadecanoyl, anteiso-C17)  (cytosol)

74. anteisoheptadecanoyl-phosphatidylserine decarboxylase, EC 4.1.1.65
   H+ + Phosphatidylserine (14-methyl-hexadecanoyl, anteiso-C17) → CO2 + Phosphatidylethanolamine (14-methyl-hexadecanoyl, anteiso-C17)  (cytosol)

75. anteisoheptadecanoyl-phosphatidic acid phosphatase, EC 3.1.3.4
   H2O + 1,2-dianteisoheptadecanoyl-sn-glycerol 3-phosphate (14-methyl-hexadecanoyl, anteiso-C17) → 1,2-Dianteisoheptadecanoyl-sn-glycerol + phosphate  (cytosol)

76. anteisoheptadecanoyl-UDP-glucosyltransferase (monoglucosyl)
   1,2-Dianteisoheptadecanoyl-sn-glycerol + UDPglucose ⇌ H+ + Monoglucosyl-1,2 dianteisoheptadecanoylglycerol + UDP  (cytosol)
   Genes: SYE_RS06655

77. anteisoheptadecanoyl-UDP-glucosyltransferase (diglucosyl)
   Monoglucosyl-1,2 dianteisoheptadecanoylglycerol + UDPglucose ⇌ Diglucosyl-1,2 dianteisoheptadecanoylglycerol + H+ + UDP  (cytosol)
   Genes: SYE_RS06655

78. anteisoheptadecanoyl-Diacylglycerol kinase, EC 2.7.1.107
   1,2-Dianteisoheptadecanoyl-sn-glycerol + ATP → ADP + H+ + 1,2-dianteisoheptadecanoyl-sn-glycerol 3-phosphate (14-methyl-hexadecanoyl, anteiso-C17)  (cytosol)
   Genes: SYE_RS09635

79. isotetradecanoyl-glycerol-3-phosphate O-acyltransferase, EC 2.3.1.15
   Glycerol 3-phosphate + H+ + fa1coa,Iso-C14:0 CoA Isotetradecanoyl-CoA → 1-isotetradecanoyl-sn-glycerol 3-phosphate (12-methyl-tridecanoyl, iso-C14) + CoA  (cytosol)
   Genes: SYE_RS08340 and SYE_RS07715

80. isotetradecanoyl-1-acylglycerol-3-phosphate O-acyltransferase, EC 2.3.1.51
   1-isotetradecanoyl-sn-glycerol 3-phosphate (12-methyl-tridecanoyl, iso-C14) + fa1coa,Iso-C14:0 CoA Isotetradecanoyl-CoA → CoA + H+ + 1,2-diisotetradecanoyl-sn-glycerol 3-phosphate (12-methyl-tridecanoyl, iso-C14)  (cytosol)
   Genes: SYE_RS10360

81. isotetradecanoyl-phosphatidate cytidylyltransferase, EC 2.7.7.41
   CTP + H+ + 1,2-diisotetradecanoyl-sn-glycerol 3-phosphate (12-methyl-tridecanoyl, iso-C14) → CDP-1,2-diisotetradecanoylglycerol (12-methyl-tridecanoyl, iso-C14) + Diphosphate  (cytosol)
   Genes: SYE_RS07880

82. isotetradecanoyl-CDPdiacylglycerolsn-glycerol-3-phosphate 3-phosphatidyltransferase, EC 2.7.8.5
   CDP-1,2-diisotetradecanoylglycerol (12-methyl-tridecanoyl, iso-C14) + Glycerol 3-phosphate → CMP + H+ + Phosphatidylglycerophosphate (12-methyltridecanoyl, iso-C14)  (cytosol)
   Genes: SYE_RS07990

83. isopentadecanoyl-glycerol-3-phosphate O-acyltransferase, EC 2.3.1.15
   Glycerol 3-phosphate + H+ + fa3coa,Iso-C15:0 CoA Isopentadecanoyl-CoA → 1-isopentadecanoyl-sn-glycerol 3-phosphate (13-methyl-tetradecanoyl, iso-C15) + CoA  (cytosol)
   Genes: SYE_RS07715 and SYE_RS08340

84. isopentadecanoyl-1-acylglycerol-3-phosphate O-acyltransferase, EC 2.3.1.51
   1-isopentadecanoyl-sn-glycerol 3-phosphate (13-methyl-tetradecanoyl, iso-C15) + fa3coa,Iso-C15:0 CoA Isopentadecanoyl-CoA → CoA + H+ + 1,2-diisopentadecanoyl-sn-glycerol 3-phosphate (13-methyl-tetradecanoyl, iso-C15)  (cytosol)
   Genes: SYE_RS10360

85. isopentadecanoyl-phosphatidate cytidylyltransferase, EC 2.7.7.41
   CTP + H+ + 1,2-diisopentadecanoyl-sn-glycerol 3-phosphate (13-methyl-tetradecanoyl, iso-C15) → CDP-1,2-diisopentadecanoylglycerol (13-methyl-tetradecanoyl, iso-C15) + Diphosphate  (cytosol)
   Genes: SYE_RS07880

86. isopentadecanoyl-CDPdiacylglycerolsn-glycerol-3-phosphate 3-phosphatidyltransferase, EC 2.7.8.5
   CDP-1,2-diisopentadecanoylglycerol (13-methyl-tetradecanoyl, iso-C15) + Glycerol 3-phosphate → CMP + H+ + Phosphatidylglycerophosphate (13-methyltetradecanoyl, iso-C15)  (cytosol)
   Genes: SYE_RS07990

87. isohexadecanoyl-glycerol-3-phosphate O-acyltransferase, EC 2.3.1.15
   Glycerol 3-phosphate + H+ + fa6coa,Iso-C16:0 CoA Isohexadecanoyl-CoA → 1-isohexadecanoyl-sn-glycerol 3-phosphate (14-methyl-pentadecanoyl, iso-C16) + CoA  (cytosol)
   Genes: SYE_RS07715 and SYE_RS08340

88. isohexadecanoyl-1-acylglycerol-3-phosphate O-acyltransferase, EC 2.3.1.51
   1-isohexadecanoyl-sn-glycerol 3-phosphate (14-methyl-pentadecanoyl, iso-C16) + fa6coa,Iso-C16:0 CoA Isohexadecanoyl-CoA → CoA + H+ + 1,2-diisohexadecanoyl-sn-glycerol 3-phosphate (14-methyl-pentadecanoyl, iso-C16)  (cytosol)
   Genes: SYE_RS10360

89. isohexadecanoyl-phosphatidate cytidylyltransferase, EC 2.7.7.41
   CTP + H+ + 1,2-diisohexadecanoyl-sn-glycerol 3-phosphate (14-methyl-pentadecanoyl, iso-C16) → CDP-1,2-diisohexadecanoylglycerol (14-methyl-pentadecanoyl, iso-C16) + Diphosphate  (cytosol)
   Genes: SYE_RS07880

90. isohexadecanoyl-CDPdiacylglycerolsn-glycerol-3-phosphate 3-phosphatidyltransferase, EC 2.7.8.5
   CDP-1,2-diisohexadecanoylglycerol (14-methyl-pentadecanoyl, iso-C16) + Glycerol 3-phosphate → CMP + H+ + Phosphatidylglycerophosphate (14-methylpentadecanoyl, iso-C16)  (cytosol)
   Genes: SYE_RS07990

91. isoheptadecanoyl-glycerol-3-phosphate O-acyltransferase, EC 2.3.1.15
   Glycerol 3-phosphate + fa11coa, Iso-C17:0 CoA Isoheptadecanoyl-CoA → 1-isoheptadecanoyl-sn-glycerol 3-phosphate (15-methyl-hexadecanoyl, iso-C17) + CoA  (cytosol)
   Genes: SYE_RS07715 and SYE_RS08340

92. isoheptadecanoyl-1-acylglycerol-3-phosphate O-acyltransferase, EC 2.3.1.51
   1-isoheptadecanoyl-sn-glycerol 3-phosphate (15-methyl-hexadecanoyl, iso-C17) + fa11coa, Iso-C17:0 CoA Isoheptadecanoyl-CoA → CoA + 1,2-diisoheptadecanoyl-sn-glycerol 3-phosphate (15-methyl-hexadecanoyl, iso-C17)  (cytosol)
   Genes: SYE_RS10360

93. isoheptadecanoyl-phosphatidate cytidylyltransferase, EC 2.7.7.41
   CTP + H+ + 1,2-diisoheptadecanoyl-sn-glycerol 3-phosphate (15-methyl-hexadecanoyl, iso-C17) → CDP-1,2-diisoheptadecanoylglycerol (15-methyl-hexadecanoyl, iso-C17) + Diphosphate  (cytosol)
   Genes: SYE_RS07880

94. isoheptadecanoyl-CDPdiacylglycerolsn-glycerol-3-phosphate 3-phosphatidyltransferase, EC 2.7.8.5
   CDP-1,2-diisoheptadecanoylglycerol (15-methyl-hexadecanoyl, iso-C17) + Glycerol 3-phosphate → CMP + H+ + Phosphatidylglycerophosphate (15-methyl-hexadecanoyl, iso-C17)  (cytosol)
   Genes: SYE_RS07990

95. isoheptadecanoyl-Phosphatidylglycerophosphate phosphohydrolase, EC 3.1.3.27
   H2O + Phosphatidylglycerophosphate (15-methyl-hexadecanoyl, iso-C17) → Phosphatidylglycerol (15-methyl-hexadecanoyl, iso-C17) + phosphate  (cytosol)

96. isoheptadecanoyl-CDPdiacylglycerol-serine O-phosphatidyltransferase, EC 2.7.8.8
   CDP-1,2-diisoheptadecanoylglycerol (15-methyl-hexadecanoyl, iso-C17) + L-serine → CMP + H+ + Phosphatidylserine (15-methyl-hexadecanoyl, iso-C17)  (cytosol)

97. isoheptadecanoyl-phosphatidylserine decarboxylase, EC 4.1.1.65
   H+ + Phosphatidylserine (15-methyl-hexadecanoyl, iso-C17) → CO2 + Phosphatidylethanolamine (15-methyl-hexadecanoyl, iso-C17)  (cytosol)

98. isoheptadecanoyl-phosphatidic acid phosphatase, EC 3.1.3.4
   H2O + 1,2-diisoheptadecanoyl-sn-glycerol 3-phosphate (15-methyl-hexadecanoyl, iso-C17) → 1,2-Diisoheptadecanoyl-sn-glycerol + phosphate  (cytosol)

99. isoheptadecanoyl-Diacylglycerol kinase, EC 2.7.1.107
   1,2-Diisoheptadecanoyl-sn-glycerol + ATP → ADP + H+ + 1,2-diisoheptadecanoyl-sn-glycerol 3-phosphate (15-methyl-hexadecanoyl, iso-C17)  (cytosol)
   Genes: SYE_RS09635

100. glycerol-3-phosphate cytidylyltransferase, EC 2.7.7.39
   CTP + Glycerol 3-phosphate + H+ → CDPglycerol + Diphosphate  (cytosol)
   Genes: SYE_RS04885

101. Glycerol-3-Phosphate Dehydrogenase (NAD), EC 1.1.1.94
   Glycerol 3-phosphate + NAD+ ⇌ Dihydroxyacetone phosphate + H+ + NADH  (cytosol)
   Genes: SYE_RS08920

102. Alkaline Phosphatase, EC 3.1.3.1
   Dihydroxyacetone phosphate + H2O → glycerone + phosphate  (cytosol)
   Genes: SYE_RS14990

103. glycerol-3-phosphate dehydrogenase (NADP), EC 1.1.1.94
   Glycerol 3-phosphate + NADP+ → Dihydroxyacetone phosphate + H+ + NADPH  (cytosol)
   Genes: SYE_RS08920

104. glycerol-3-phosphate dehydrogenase (ubiquinone-8), EC 1.1.99.5
   Glycerol 3-phosphate + Ubiquinone-8 → Dihydroxyacetone phosphate + Ubiquinol-8  (cytosol)
   Genes: SYE_RS08075

105. glycerol-3-phosphate dehydrogenase (menaquinone-8), EC 1.1.99.5
   Glycerol 3-phosphate + Menaquinone 8 → Dihydroxyacetone phosphate + Menaquinol 8  (cytosol)
   Genes: SYE_RS08075

106. glycerol-3-phosphate dehydrogenase (demethylmenaquinone-8), EC 1.1.99.5
   2-Demethylmenaquinone 8 + Glycerol 3-phosphate → 2-Demethylmenaquinol 8 + Dihydroxyacetone phosphate  (cytosol)
   Genes: SYE_RS08075

107. glycerol 3 phosphate dehydrogenase FAD irreversible
   FAD + Glycerol 3-phosphate → Dihydroxyacetone phosphate + FADH2  (cytosol)
   Genes: SYE_RS08075

108. Phosphatidylserine syntase (n-C18:0), EC 2.7.8.8
   CDP-1,2-dioctadecanoylglycerol + L-serine → CMP + H+ + phosphatidylserine (dioctadecanoyl, n-C18:0)  (cytosol)

109. Phosphatidylserine decarboxylase (n-C18:0), EC 4.1.1.65
   H+ + phosphatidylserine (dioctadecanoyl, n-C18:0) → CO2 + phosphatidylethanolamine (dioctadecanoyl, n-C18:0)  (cytosol)

110. anteisopentadecanoyl-UDP-glucosyltransferase (monoglucosyl)
   1,2-Dianteisopentadecanoyl-sn-glycerol + UDPglucose ⇌ H+ + Monoglucosyl-1,2 dianteisopentadecanoylglycerol + UDP  (cytosol)
   Genes: SYE_RS06655

111. anteisopentadecanoyl-UDP-glucosyltransferase (diglucosyl)
   Monoglucosyl-1,2 dianteisopentadecanoylglycerol + UDPglucose ⇌ Diglucosyl-1,2 dianteisopentadecanoylglycerol + H+ + UDP  (cytosol)
   Genes: SYE_RS06655

112. 6-carboxyhexanoate-CoA ligase, EC 6.2.1.14
   ATP + CoA + Pimelate → AMP + Pimeloyl-CoA + Diphosphate  (cytosol)

113. diacylglycerol kinase (n-C12:0), EC 2.7.1.107
   1,2-Diacyl-sn-glycerol (didodecanoyl, n-C12:0) + ATP → ADP + H+ + 1,2-didodecanoyl-sn-glycerol 3-phosphate  (cytosol)
   Genes: SYE_RS09635

114. diacylglycerol kinase (n-C14:0), EC 2.7.1.107
   1,2-Diacyl-sn-glycerol (ditetradecanoyl, n-C14:0) + ATP → ADP + H+ + 1,2-ditetradecanoyl-sn-glycerol 3-phosphate  (cytosol)
   Genes: SYE_RS09635

115. diacylglycerol kinase (n-C14:1), EC 2.7.1.107
   1,2-Diacyl-sn-glycerol (ditetradec-7-enoyl, n-C14:1) + ATP → ADP + H+ + 1,2-ditetradec-7-enoyl-sn-glycerol 3-phosphate  (cytosol)
   Genes: SYE_RS09635

116. diacylglycerol kinase (n-C16:0), EC 2.7.1.107
   1,2-Diacyl-sn-glycerol (dihexadecanoyl, n-C16:0) + ATP → ADP + H+ + 1,2-dihexadecanoyl-sn-glycerol 3-phosphate  (cytosol)
   Genes: SYE_RS09635

117. diacylglycerol kinase (n-C16:1), EC 2.7.1.107
   1,2-Diacyl-sn-glycerol (dihexadec-9-enoyl, n-C16:1) + ATP → ADP + H+ + 1,2-dihexadec-9-enoyl-sn-glycerol 3-phosphate  (cytosol)
   Genes: SYE_RS09635

118. diacylglycerol kinase (n-C18:1), EC 2.7.1.107
   1,2-Diacyl-sn-glycerol (dioctadec-11-enoyl, n-C18:1) + ATP → ADP + H+ + 1,2-dioctadec-11-enoyl-sn-glycerol 3-phosphate  (cytosol)
   Genes: SYE_RS09635

119. Glycerophosphodiester Phosphodiesterase (Glycerophosphocholine), EC 3.1.4.2, 3.1.4.46
   sn-Glycero-3-phosphocholine + H2O → Choline + Glycerol 3-phosphate + H+  (cytosol)
   Genes: (SYE_RS15560 or SYE_RS07155) or (SYE_RS06375 or SYE_RS10330 or SYE_RS16465)

120. anteisopentadecanoyl-Diacylglycerol kinase, EC 2.7.1.107
   1,2-Dianteisopentadecanoyl-sn-glycerol + ATP → ADP + H+ + 1,2-dianteisopentadecanoyl-sn-glycerol 3-phosphate (12-methyl-tetradecanoyl, anteiso-C15)  (cytosol)
   Genes: SYE_RS09635

121. isohexadecanoyl-Diacylglycerol kinase, EC 2.7.1.107
   1,2-Diisohexadecanoyl-sn-glycerol + ATP → ADP + H+ + 1,2-diisohexadecanoyl-sn-glycerol 3-phosphate (14-methyl-pentadecanoyl, iso-C16)  (cytosol)
   Genes: SYE_RS09635

122. isopentadecanoyl-Diacylglycerol kinase, EC 2.7.1.107
   1,2-Diisopentadecanoyl-sn-glycerol + ATP → ADP + H+ + 1,2-diisopentadecanoyl-sn-glycerol 3-phosphate (13-methyl-tetradecanoyl, iso-C15)  (cytosol)
   Genes: SYE_RS09635

123. isotetradecanoyl-Diacylglycerol kinase, EC 2.7.1.107
   1,2-Diisotetradecanoyl-sn-glycerol + ATP → ADP + H+ + 1,2-diisotetradecanoyl-sn-glycerol 3-phosphate (12-methyl-tridecanoyl, iso-C14)  (cytosol)
   Genes: SYE_RS09635

124. Lysophospholipase L1 (2-acylglycerophosphoethanolamine, n-C12:0), EC 3.1.1.5
   1-Acyl-sn-glycero-3-phosphoethanolamine (n-C12:0) + H2O → laurate + sn-Glycero-3-phosphoethanolamine + H+  (cytosol)
   Genes: SYE_RS08080 or SYE_RS10540

125. Glycerophosphodiester phosphodiesterase (Glycerophosphoethanolamine), EC 3.1.4.46
   sn-Glycero-3-phosphoethanolamine + H2O → Ethanolamine + Glycerol 3-phosphate + H+  (cytosol)
   Genes: (SYE_RS07155 or SYE_RS15560) or (SYE_RS06375 or SYE_RS16465 or SYE_RS10330)

126. Lysophospholipase L1 (2-acylglycerophosphoethanolamine, n-C14:0), EC 3.1.1.5
   1-Acyl-sn-glycero-3-phosphoethanolamine (n-C14:0) + H2O → sn-Glycero-3-phosphoethanolamine + H+ + tetradecanoate (n-C14:0)  (cytosol)
   Genes: SYE_RS08080 or SYE_RS10540

127. Lysophospholipase L1 (2-acylglycerophosphoethanolamine, n-C14:1), EC 3.1.1.5
   1-Acyl-sn-glycero-3-phosphoethanolamine (n-C14:1) + H2O → sn-Glycero-3-phosphoethanolamine + H+ + tetradecenoate (n-C14:1)  (cytosol)
   Genes: SYE_RS10540 or SYE_RS08080

128. Lysophospholipase L1 (2-acylglycerophosphoethanolamine, n-C16:0), EC 3.1.1.5
   1-Acyl-sn-glycero-3-phosphoethanolamine (n-C16:0) + H2O → sn-Glycero-3-phosphoethanolamine + H+ + Hexadecanoate (n-C16:0)  (cytosol)
   Genes: SYE_RS10540 or SYE_RS08080

129. Lysophospholipase L1 (2-acylglycerophosphoethanolamine, n-C16:1), EC 3.1.1.5
   1-Acyl-sn-glycero-3-phosphoethanolamine (n-C16:1) + H2O → sn-Glycero-3-phosphoethanolamine + H+ + Hexadecenoate (n-C16:1)  (cytosol)
   Genes: SYE_RS08080 or SYE_RS10540

130. Lysophospholipase L1 (2-acylglycerophosphoethanolamine, n-C18:0), EC 3.1.1.5
   1-Acyl-sn-glycero-3-phosphoethanolamine (n-C18:0) + H2O → sn-Glycero-3-phosphoethanolamine + H+ + octadecanoate (n-C18:0)  (cytosol)
   Genes: SYE_RS08080 or SYE_RS10540

131. Lysophospholipase L1 (2-acylglycerophosphoethanolamine, n-C18:1), EC 3.1.1.5
   1-Acyl-sn-glycero-3-phosphoethanolamine (n-C18:1) + H2O → sn-Glycero-3-phosphoethanolamine + H+ + octadecenoate (n-C18:1)  (cytosol)
   Genes: SYE_RS08080 or SYE_RS10540

132. Lysophospholipase L1 (2-acylglycerophosphoglycerol, n-C12:0), EC 3.1.1.5
   1-Acyl-sn-glycero-3-phosphoglycerol (n-C12:0) + H2O → laurate + Glycerophosphoglycerol + H+  (cytosol)
   Genes: SYE_RS10540 or SYE_RS08080

133. Glycerophosphodiester phosphodiesterase (Glycerophosphoglycerol), EC 3.1.4.46
   Glycerophosphoglycerol + H2O → Glycerol 3-phosphate + Glycerol + H+  (cytosol)
   Genes: (SYE_RS15560 or SYE_RS07155) or (SYE_RS16465 or SYE_RS10330 or SYE_RS06375)

134. Lysophospholipase L1 (2-acylglycerophosphoglycerol, n-C14:0), EC 3.1.1.5
   1-Acyl-sn-glycero-3-phosphoglycerol (n-C14:0) + H2O → Glycerophosphoglycerol + H+ + tetradecanoate (n-C14:0)  (cytosol)
   Genes: SYE_RS08080 or SYE_RS10540

135. Lysophospholipase L1 (2-acylglycerophosphoglycerol, n-C14:1), EC 3.1.1.5
   1-Acyl-sn-glycero-3-phosphoglycerol (n-C14:1) + H2O → Glycerophosphoglycerol + H+ + tetradecenoate (n-C14:1)  (cytosol)
   Genes: SYE_RS08080 or SYE_RS10540

136. Lysophospholipase L1 (2-acylglycerophosphoglycerol, n-C16:0), EC 3.1.1.5
   1-Acyl-sn-glycero-3-phosphoglycerol (n-C16:0) + H2O → Glycerophosphoglycerol + H+ + Hexadecanoate (n-C16:0)  (cytosol)
   Genes: SYE_RS10540 or SYE_RS08080

137. Lysophospholipase L1 (2-acylglycerophosphoglycerol, n-C16:1), EC 3.1.1.5
   1-Acyl-sn-glycero-3-phosphoglycerol (n-C16:1) + H2O → Glycerophosphoglycerol + H+ + Hexadecenoate (n-C16:1)  (cytosol)
   Genes: SYE_RS10540 or SYE_RS08080

138. Lysophospholipase L1 (2-acylglycerophosphoglycerol, n-C18:0), EC 3.1.1.5
   1-Acyl-sn-glycero-3-phosphoglycerol (n-C18:0) + H2O → Glycerophosphoglycerol + H+ + octadecanoate (n-C18:0)  (cytosol)
   Genes: SYE_RS10540 or SYE_RS08080

139. Lysophospholipase L1 (2-acylglycerophosphoglycerol, n-C18:1), EC 3.1.1.5
   1-Acyl-sn-glycero-3-phosphoglycerol (n-C18:1) + H2O → Glycerophosphoglycerol + H+ + octadecenoate (n-C18:1)  (cytosol)
   Genes: SYE_RS08080 or SYE_RS10540

140. Lysophospholipase L2 (2-acylglycerophosphotidate, n-C12:0), EC 3.1.1.5
   2-dodecanoyl-sn-glycerol 3-phosphate + H2O → laurate + Glycerol 3-phosphate + 2 H+  (cytosol)
   Genes: SYE_RS10540 or SYE_RS08080

141. Lysophospholipase L2 (2-acylglycerophosphotidate, n-C14:0), EC 3.1.1.5
   2-tetradecanoyl-sn-glycerol 3-phosphate + H2O → Glycerol 3-phosphate + 2 H+ + tetradecanoate (n-C14:0)  (cytosol)
   Genes: SYE_RS08080 or SYE_RS10540

142. Lysophospholipase L2 (2-acylglycerophosphotidate, n-C14:1), EC 3.1.1.5
   2-tetradec-7-enoyl-sn-glycerol 3-phosphate + H2O → Glycerol 3-phosphate + 2 H+ + tetradecenoate (n-C14:1)  (cytosol)
   Genes: SYE_RS08080 or SYE_RS10540

143. Lysophospholipase L2 (2-acylglycerophosphotidate, n-C16:0), EC 3.1.1.5
   2-hexadecanoyl-sn-glycerol 3-phosphate + H2O → Glycerol 3-phosphate + 2 H+ + Hexadecanoate (n-C16:0)  (cytosol)
   Genes: SYE_RS10540 or SYE_RS08080

144. Lysophospholipase L2 (2-acylglycerophosphotidate, n-C16:1), EC 3.1.1.5
   2-hexadec-9-enoyl-sn-glycerol 3-phosphate + H2O → Glycerol 3-phosphate + 2 H+ + Hexadecenoate (n-C16:1)  (cytosol)
   Genes: SYE_RS10540 or SYE_RS08080

145. Lysophospholipase L2 (2-acylglycerophosphotidate, n-C18:0), EC 3.1.1.5
   2-octadecanoyl-sn-glycerol 3-phosphate + H2O → Glycerol 3-phosphate + 2 H+ + octadecanoate (n-C18:0)  (cytosol)
   Genes: SYE_RS10540 or SYE_RS08080

146. Lysophospholipase L2 (2-acylglycerophosphotidate, n-C18:1), EC 3.1.1.5
   2-octadec-11-enoyl-sn-glycerol 3-phosphate + H2O → Glycerol 3-phosphate + 2 H+ + octadecenoate (n-C18:1)  (cytosol)
   Genes: SYE_RS08080 or SYE_RS10540

147. Lysophospholipase L2 (2-acylglycerophosphoethanolamine, n-C12:0), EC 3.1.1.5
   2-Acyl-sn-glycero-3-phosphoethanolamine (n-C12:0) + H2O → laurate + sn-Glycero-3-phosphoethanolamine + H+  (cytosol)
   Genes: SYE_RS08080 or SYE_RS10540

148. Lysophospholipase L2 (2-acylglycerophosphoethanolamine, n-C14:0), EC 3.1.1.5
   2-Acyl-sn-glycero-3-phosphoethanolamine (n-C14:0) + H2O → sn-Glycero-3-phosphoethanolamine + H+ + tetradecanoate (n-C14:0)  (cytosol)
   Genes: SYE_RS08080 or SYE_RS10540

149. Lysophospholipase L2 (2-acylglycerophosphoethanolamine, n-C14:1), EC 3.1.1.5
   2-Acyl-sn-glycero-3-phosphoethanolamine (n-C14:1) + H2O → sn-Glycero-3-phosphoethanolamine + H+ + tetradecenoate (n-C14:1)  (cytosol)
   Genes: SYE_RS10540 or SYE_RS08080

150. Lysophospholipase L2 (2-acylglycerophosphoethanolamine, n-C16:0), EC 3.1.1.5
   2-Acyl-sn-glycero-3-phosphoethanolamine (n-C16:0) + H2O → sn-Glycero-3-phosphoethanolamine + H+ + Hexadecanoate (n-C16:0)  (cytosol)
   Genes: SYE_RS10540 or SYE_RS08080

151. Lysophospholipase L2 (2-acylglycerophosphoethanolamine, n-C16:1), EC 3.1.1.5
   2-Acyl-sn-glycero-3-phosphoethanolamine (n-C16:1) + H2O → sn-Glycero-3-phosphoethanolamine + H+ + Hexadecenoate (n-C16:1)  (cytosol)
   Genes: SYE_RS08080 or SYE_RS10540

152. Lysophospholipase L2 (2-acylglycerophosphoethanolamine, n-C18:0), EC 3.1.1.5
   2-Acyl-sn-glycero-3-phosphoethanolamine (n-C18:0) + H2O → sn-Glycero-3-phosphoethanolamine + H+ + octadecanoate (n-C18:0)  (cytosol)
   Genes: SYE_RS10540 or SYE_RS08080

153. Lysophospholipase L2 (2-acylglycerophosphoethanolamine, n-C18:1), EC 3.1.1.5
   2-Acyl-sn-glycero-3-phosphoethanolamine (n-C18:1) + H2O → sn-Glycero-3-phosphoethanolamine + H+ + octadecenoate (n-C18:1)  (cytosol)
   Genes: SYE_RS08080 or SYE_RS10540

154. Lysophospholipase L2 (2-acylglycerophosphoglycerol, n-C12:0), EC 3.1.1.5
   2-Acyl-sn-glycero-3-phosphoglycerol (n-C12:0) + H2O → laurate + Glycerophosphoglycerol + H+  (cytosol)
   Genes: SYE_RS08080 or SYE_RS10540

155. Lysophospholipase L2 (2-acylglycerophosphoglycerol, n-C14:0), EC 3.1.1.5
   2-Acyl-sn-glycero-3-phosphoglycerol (n-C14:0) + H2O → Glycerophosphoglycerol + H+ + tetradecanoate (n-C14:0)  (cytosol)
   Genes: SYE_RS08080 or SYE_RS10540

156. Lysophospholipase L2 (2-acylglycerophosphoglycerol, n-C14:1), EC 3.1.1.5
   2-Acyl-sn-glycero-3-phosphoglycerol (n-C14:1) + H2O → Glycerophosphoglycerol + H+ + tetradecenoate (n-C14:1)  (cytosol)
   Genes: SYE_RS08080 or SYE_RS10540

157. Lysophospholipase L2 (2-acylglycerophosphoglycerol, n-C16:0), EC 3.1.1.5
   2-Acyl-sn-glycero-3-phosphoglycerol (n-C16:0) + H2O → Glycerophosphoglycerol + H+ + Hexadecanoate (n-C16:0)  (cytosol)
   Genes: SYE_RS10540 or SYE_RS08080

158. Lysophospholipase L2 (2-acylglycerophosphoglycerol, n-C16:1), EC 3.1.1.5
   2-Acyl-sn-glycero-3-phosphoglycerol (n-C16:1) + H2O → Glycerophosphoglycerol + H+ + Hexadecenoate (n-C16:1)  (cytosol)
   Genes: SYE_RS08080 or SYE_RS10540

159. Lysophospholipase L2 (2-acylglycerophosphoglycerol, n-C18:0), EC 3.1.1.5
   2-Acyl-sn-glycero-3-phosphoglycerol (n-C18:0) + H2O → Glycerophosphoglycerol + H+ + octadecanoate (n-C18:0)  (cytosol)
   Genes: SYE_RS08080 or SYE_RS10540

160. Lysophospholipase L2 (2-acylglycerophosphoglycerol, n-C18:1), EC 3.1.1.5
   2-Acyl-sn-glycero-3-phosphoglycerol (n-C18:1) + H2O → Glycerophosphoglycerol + H+ + octadecenoate (n-C18:1)  (cytosol)
   Genes: SYE_RS08080 or SYE_RS10540